One subsystem of PJ (cumbof/muODE), a genome-scale metabolic model of an organism or community that the file does not name: 30 reactions and 7 genes.

- H2O + ATP → Phosphate + H+ + ADP in the cytosol. ATP phosphohydrolase (protein-secreting) (EC 7.1.2.2), encoded by CP102285_1_3517 or CP102285_1_956 or CP102285_1_990.
- H2O + NAD → 2 H+ + AMP + Nicotinamide ribonucleotide in the cytosol. NAD+ phosphohydrolase (EC 3.6.1.23, 3.6.1.9), encoded by CP102285_1_2377 or CP102285_1_3039 or CP102285_1_601.
- ATP + 2'-Deoxy-5-hydroxymethylcytidine-5'-diphosphate ⇌ ADP + 2'-Deoxy-5-hydroxymethylcytidine-5'-triphosphate in the cytosol. ATP:2'-deoxy-5-hydroxymethylcytidine-5'-diphosphate phosphotransferase (EC 2.7.4.6), encoded by CP102285_1_1927.
- ATP + UDP ⇌ ADP + UTP in the cytosol. ATP:UDP phosphotransferase (EC 2.7.4.6), encoded by CP102285_1_1927.
- H2O + UTP → PPi + 2 H+ + UMP in the cytosol. Uridine triphosphate pyrophosphohydrolase (EC 3.6.1.23, 3.6.1.9), encoded by CP102285_1_2377 or CP102285_1_3039 or CP102285_1_601.
- H2O + FAD → 2 H+ + AMP + FMN in the cytosol. FAD nucleotidohydrolase (EC 3.6.1.23, 3.6.1.9), encoded by CP102285_1_2377 or CP102285_1_3039 or CP102285_1_601.
- H2O + UDP-glucose → 2 H+ + UMP + Glucose-1-phosphate in the cytosol. UDP-glucose glucophosphohydrolase (EC 3.6.1.23, 3.6.1.9), encoded by CP102285_1_2377 or CP102285_1_3039 or CP102285_1_601.
- ATP + GDP ⇌ ADP + GTP in the cytosol. ATP:GDP phosphotransferase (EC 2.7.4.6), encoded by CP102285_1_1927.
- ATP + NDP ⇌ ADP + NTP in the cytosol. ATP:nucleoside-diphosphate phosphotransferase (EC 2.7.4.6), encoded by CP102285_1_1927.
- H2O + GTP → PPi + 2 H+ + GMP in the cytosol. GTP diphosphohydrolase (diphosphate-forming) (EC 3.6.1.23, 3.6.1.9), encoded by CP102285_1_2377 or CP102285_1_3039 or CP102285_1_601.
- H2O + 3-phosphoadenylylsulfate → 2 H+ + Adenosine 3-5-bisphosphate + Sulfate in the cytosol. 3'-phosphoadenylyl-sulfate sulfohydrolase (EC 3.6.1.23, 3.6.1.9), encoded by CP102285_1_2377 or CP102285_1_3039 or CP102285_1_601.
- ATP + CDP ⇌ ADP + CTP in the cytosol. ATP:CDP phosphotransferase (EC 2.7.4.6), encoded by CP102285_1_1927.
- ATP + IDP ⇌ ADP + ITP in the cytosol. ATP:IDP phosphotransferase (EC 2.7.4.6), encoded by CP102285_1_1927.
- H2O + ITP → PPi + 2 H+ + IMP in the cytosol. Inosine 5'-triphosphate pyrophosphohydrolase (EC 3.6.1.23, 3.6.1.9), encoded by CP102285_1_2377 or CP102285_1_3039 or CP102285_1_601.
- ATP + dADP ⇌ ADP + dATP in the cytosol. ATP:dADP phosphotransferase (EC 2.7.4.6), encoded by CP102285_1_1927.
- ATP + dTDP ⇌ ADP + TTP in the cytosol. ATP:dTDP phosphotransferase (EC 2.7.4.6), encoded by CP102285_1_1927.
- ATP + dCDP ⇌ ADP + dCTP in the cytosol. ATP:dCDP phosphotransferase (EC 2.7.4.6), encoded by CP102285_1_1927.
- ATP + dUDP ⇌ ADP + dUTP in the cytosol. ATP:dUDP phosphotransferase (EC 2.7.4.6), encoded by CP102285_1_1927.
- H2O + dUTP → PPi + 2 H+ + dUMP in the cytosol. dUTP nucleotidohydrolase (EC 3.6.1.23, 3.6.1.9), encoded by CP102285_1_2377 or CP102285_1_3039 or CP102285_1_601.
- H2O + XTP → PPi + 2 H+ + XMP in the cytosol. XTP pyrophosphohydrolase (EC 3.6.1.23, 3.6.1.9), encoded by CP102285_1_2377 or CP102285_1_3039 or CP102285_1_601.
- H2O + Deamido-NAD → 2 H+ + AMP + Nicotinate ribonucleotide in the cytosol. Deamino-NAD+ nucleotidohydrolase (EC 3.6.1.23, 3.6.1.9), encoded by CP102285_1_2377 or CP102285_1_3039 or CP102285_1_601.
- H2O + Dephospho-CoA → 2 H+ + AMP + Phosphopantetheine in the cytosol. Dephospho-CoA nucleotidohydrolase (EC 3.6.1.23, 3.6.1.9), encoded by CP102285_1_2377 or CP102285_1_3039 or CP102285_1_601.
- ATP + dIDP ⇌ ADP + dITP in the cytosol. ATP:dIDP phosphotransferase (EC 2.7.4.6), encoded by CP102285_1_1927.
- H2O + dITP → PPi + 2 H+ + dIMP in the cytosol. 2'-Deoxyinosine-5'-triphosphate pyrophosphohydrolase (EC 3.6.1.23, 3.6.1.9), encoded by CP102285_1_2377 or CP102285_1_3039 or CP102285_1_601.
- H2O + Dinucleotide → 2 Mononucleotide in the cytosol. Dinucleotide nucleotidohydrolase (EC 3.6.1.23, 3.6.1.9), encoded by CP102285_1_2377 or CP102285_1_3039 or CP102285_1_601.
- ATP + Deoxynucleoside phosphate ⇌ ADP + Deoxynucleoside diphosphate in the cytosol. ATP:deoxynucleoside-phosphate phosphotransferase (EC 2.7.4.25, 2.7.4.14, 2.7.4.13), no gene assigned.
- H2O + 6-Thioinosine-5'-triphosphate → PPi + H+ + 6-Thioinosine 5'-monophosphate in the cytosol. inosine triphosphate pyrophosphatase (EC 3.6.1.23, 3.6.1.9), encoded by CP102285_1_2377 or CP102285_1_3039 or CP102285_1_601.
- H2O + dGTP → PPi + 2 H+ + dGMP in the cytosol. 2'-Deoxyguanosine 5'-triphosphate diphosphohydrolase (EC 3.6.1.23, 3.6.1.9), encoded by CP102285_1_2377 or CP102285_1_3039 or CP102285_1_601.
- H+ + ATP + dGMP ⇌ ADP + dGDP in the cytosol. ATP:(d)GMP phosphotransferase (EC 2.7.4.8), no gene assigned.
- ATP + dGDP ⇌ ADP + dGTP in the cytosol. ATP:dGDP phosphotransferase (EC 2.7.4.6), encoded by CP102285_1_1927.

Subsystem: pyrimidine deoxyribonucleotides de novo biosynthesis III